One subsystem of Path2Models BMID000000140975, a genome-scale metabolic model of Thermosynechococcus elongatus (strain BP-1): 8 reactions and 5 genes.
The model assigns no subsystems; reactions are grouped by the KEGG pathway of their KEGG reaction, so a group may be only a fragment of its pathway. Arrows are two-way because the pipeline did not curate directions.

- H2O + dioxygen + pyridoxaminium(1+) <=> NH4(+) + hydrogen peroxide + pyridoxal in the intracellular. Pyridoxamine:oxygen oxidoreductase (deaminating) (EC 1.4.3.5), encoded by tll0331.
- H2O + pyridoxamine 5'-phosphate(1-) + dioxygen <=> NH4(+) + pyridoxal 5'-phosphate + hydrogen peroxide in the intracellular. Pyridoxamine-5'-phosphate:oxygen oxidoreductase (deaminating) (EC 1.4.3.5), encoded by tll0331.
- dioxygen + pyridoxine 5'-phosphate(2-) <=> pyridoxal 5'-phosphate + hydrogen peroxide in the intracellular. Pyridoxine 5-phosphate:oxygen oxidoreductase (EC 1.4.3.5), encoded by tll0331.
- dioxygen + pyridoxine <=> hydrogen peroxide + pyridoxal in the intracellular. Pyridoxine:oxygen oxidoreductase (deaminating) (EC 1.1.3.12, 1.4.3.5), encoded by tll0331.
- H(+) + pyridoxal + NADPH <=> pyridoxine + NADP(+) in the intracellular. Pyridoxine:NADP+ 4-oxidoreductase (EC 1.1.1.65), encoded by tll0331.
- 2 H(+) + NADH(2-) + (2S)-2-amino-3-oxo-4-(phosphonatooxy)butanoate <=> 4-(phosphonooxy)-L-threonine + NAD(+) in the intracellular. NAD-dependent threonine 4-phosphate dehydrogenase (EC 1.1.1.262), encoded by tll2045.
- H2O + 4-(phosphonooxy)-L-threonine <=> 4-hydroxy-L-threonine + phosphate in the intracellular. O-Phospho-4-hydroxy-L-threonine phospho-lyase (adding water) (EC 4.2.3.1), encoded by tll1227 or tlr0982.
- H(+) + 2 H2O + pyridoxine 5'-phosphate(2-) + phosphate <=> 3-ammonio-2-oxopropyl phosphate(1-) + 1-deoxy-D-xylulose 5-phosphate(2-) in the intracellular. pyridoxine 5'-phosphate synthase (EC 2.6.99.2), encoded by tlr0838.

Genes: tll0331, tll1227, tlr0982, tll2045, tlr0838

Subsystem: Vitamin B6 metabolism